One subsystem of Model Exported from COBRA Toolbox (emilpaulitz/PCM), a genome-scale metabolic model of an organism or community that the file does not name: 12 reactions and 8 genes.

1. L-Leucine:2-oxoglutarate aminotransferase, EC 2.6.1.42
   alpha-Ketoglutarate, 2-Oxoglutarate + L-Leucine + 0.086095 prot_G00858 => Glutamate + 4-Methyl-2-oxopentanoate  (chloroplast)
   Genes: ATBla_1_3G45410

2. L-Leucine:2-oxoglutarate aminotransferase (reversible), EC 2.6.1.42
   Glutamate + 4-Methyl-2-oxopentanoate + 0.148821 prot_G00858 => alpha-Ketoglutarate, 2-Oxoglutarate + L-Leucine  (chloroplast)
   Genes: ATBla_1_3G45410

3. acetyl-CoA:3-methyl-2-oxobutanoate C-acetyltransferase (thioester-hydrolysing, carboxymethyl-forming);, EC 2.3.3.13
   H2O, water + [FA0705] CoA 2:0 [Acetyl coenzyme A] + 3-Methyl-2-oxobutanoate + 0.0353488 prot_G00075 => H+, proton + alpha-Isopropylmalate + CoA  (chloroplast)
   Genes: ATBla_1_1G27140

4. 2-Isopropylmalate hydro-lyase, EC 4.2.1.33
   2 H+, proton + alpha-Isopropylmalate + 7.76592e-05 prot_G00511 + 0.000159793 prot_G01046 => H2O, water + 2-Isopropylmaleate  (chloroplast)
   Genes: ATBla_1_2G42310 and ATBla_1_4G20130

5. acetyl-CoA:3-methyl-2-oxobutanoate C-acetyltransferase (thioester-hydrolysing, carboxymethyl-forming);, EC 2.3.3.13
   H2O, water + [FA0705] CoA 2:0 [Acetyl coenzyme A] + 3-Methyl-2-oxobutanoate + 0.0349988 prot_G00388 => H+, proton + alpha-Isopropylmalate + CoA  (chloroplast)
   Genes: ATBla_1_1G66170

6. 3-Isopropylmalate hydro-lyase, EC 4.2.1.33
   2 H+, proton + (2R,3S)-3-Isopropylmalate + 7.76592e-05 prot_G00511 + 0.000159793 prot_G01046 => H2O, water + 2-Isopropylmaleate  (chloroplast)
   Genes: ATBla_1_2G42310 and ATBla_1_4G20130

7. acetyl-CoA:3-methyl-2-oxobutanoate C-acetyltransferase (thioester-hydrolysing, carboxymethyl-forming);, EC 2.3.3.13
   H2O, water + [FA0705] CoA 2:0 [Acetyl coenzyme A] + 3-Methyl-2-oxobutanoate + 0.0283877 prot_G01256 => H+, proton + alpha-Isopropylmalate + CoA  (chloroplast)
   Genes: ATBla_1_5G29850

8. (2R,3S)-3-isopropylmalate:NAD+ oxidoreductase, EC 1.1.1.85
   H+, proton + (2R,3S)-3-Isopropylmalate + NAD+ + 1.49503 prot_G00083 => NADH + (2S)-2-Isopropyl-3-oxosuccinate  (chloroplast)
   Genes: ATBla_1_1G72370

9. 2-Oxo-4-methyl-3-carboxypentanoate decarboxylation, EC 1.1.1.85
   (2S)-2-Isopropyl-3-oxosuccinate + 1.49503 prot_G00083 => H+, proton + 4-Methyl-2-oxopentanoate + CO2, carbon dioxide  (chloroplast)
   Genes: ATBla_1_1G72370

10. acetyl-CoA:3-methyl-2-oxobutanoate C-acetyltransferase (thioester-hydrolysing, carboxymethyl-forming);, EC 2.3.3.13
   H2O, water + [FA0705] CoA 2:0 [Acetyl coenzyme A] + 3-Methyl-2-oxobutanoate + 0.0284401 prot_G01305 => H+, proton + alpha-Isopropylmalate + CoA  (chloroplast)
   Genes: ATBla_1_5G29860

11. 2-Isopropylmalate hydro-lyase (reversible), EC 4.2.1.33
   H2O, water + 2-Isopropylmaleate + 7.76592e-05 prot_G00511 + 0.000159793 prot_G01046 => 2 H+, proton + alpha-Isopropylmalate  (chloroplast)
   Genes: ATBla_1_2G42310 and ATBla_1_4G20130

12. 3-Isopropylmalate hydro-lyase (reversible), EC 4.2.1.33
   H2O, water + 2-Isopropylmaleate + 7.76592e-05 prot_G00511 + 0.000159793 prot_G01046 => 2 H+, proton + (2R,3S)-3-Isopropylmalate  (chloroplast)
   Genes: ATBla_1_2G42310 and ATBla_1_4G20130

Subsystem: MetaCyc:L-leucine biosynthesis